Pathway: Metabolic pathways - Thermococcus thioreducens (part 2 of 3)
KEGG pathway ttd01100
Organism: Thermococcus thioreducens (Prokaryotes > Archaea > Methanobacteriota > Thermococcus)
Derived from the reference map by orthology, which does not show that the pathway is active here.
Only part of this genome's gene assignments is listed here.

## Cobalamin biosynthesis, cobyrinate a,c-diamide => cobalamin (module M00122, partly present)
8) Adenosine-GDP-cobinamide + alpha-Ribazole <=> Cobamide coenzyme. Cobamide coenzyme + GMP <=> Adenosine-GDP-cobinamide + alpha-Ribazole (R05223, EC 2.7.8.26). Catalysed by adenosylcobinamide-GDP ribazoletransferase: A3L14_06060.

## De novo pyrimidine biosynthesis, glutamine (+ PRPP) => UMP (module M00051, partly present)
1) L-Glutamine <=> Carbamoyl phosphate. Reaction R00575.
2) Carbamoyl phosphate <=> N-Carbamoyl-L-aspartate. Carbamoyl phosphate + L-Aspartate <=> Orthophosphate + N-Carbamoyl-L-aspartate (R01397, EC 2.1.3.2). Catalysed by aspartate carbamoyltransferase catalytic subunit: A3L14_10325; aspartate carbamoyltransferase regulatory subunit: A3L14_10330.
3) N-Carbamoyl-L-aspartate <=> (S)-Dihydroorotate. (S)-Dihydroorotate + H2O <=> N-Carbamoyl-L-aspartate (R01993, EC 3.5.2.3). Catalysed by dihydroorotase: A3L14_00785.
4) (S)-Dihydroorotate <=> Orotate. (S)-Dihydroorotate + NAD+ <=> Orotate + H+ + NADH (R01869, EC 1.3.1.14). Catalysed by dihydroorotate dehydrogenase (NAD+) catalytic subunit: A3L14_09850.
5) Orotate + 5-Phospho-alpha-D-ribose 1-diphosphate <=> Orotidine 5'-phosphate. Orotidine 5'-phosphate + Diphosphate <=> Orotate + 5-Phospho-alpha-D-ribose 1-diphosphate (R01870, EC 2.4.2.10). Catalysed by orotate phosphoribosyltransferase: A3L14_10830.
6) Orotidine 5'-phosphate <=> UMP. Orotidine 5'-phosphate <=> UMP + CO2 (R00965, EC 4.1.1.23). Catalysed by orotidine-5'-phosphate decarboxylase: A3L14_09255.

## NAD biosynthesis, aspartate => quinolinate => NAD (module M00115, partly present)
1) L-Aspartate <=> Iminoaspartate. L-Aspartate + Oxygen <=> Iminoaspartate + Hydrogen peroxide (R00481, EC 1.4.3.16). Catalysed by L-aspartate oxidase: A3L14_01320.
2) Iminoaspartate <=> Quinolinate. Quinolinate + 2 H2O + Orthophosphate <=> Iminoaspartate + Glycerone phosphate (R04292, EC 2.5.1.72). Catalysed by quinolinate synthase: A3L14_01330.
3) Quinolinate <=> Nicotinate D-ribonucleotide. Nicotinate D-ribonucleotide + Diphosphate + CO2 <=> Quinolinate + 5-Phospho-alpha-D-ribose 1-diphosphate (R03348, EC 2.4.2.19). Catalysed by nicotinate-nucleotide pyrophosphorylase (carboxylating): A3L14_01335.
4) Nicotinate D-ribonucleotide <=> Deamino-NAD+. ATP + Nicotinate D-ribonucleotide <=> Diphosphate + Deamino-NAD+ (R03005, EC 2.7.7.1). Catalysed by nicotinamide-nucleotide adenylyltransferase: A3L14_08900.
5) Deamino-NAD+ <=> NAD+. ATP + Deamino-NAD+ + Ammonia <=> AMP + Diphosphate + NAD+ (R00189, EC 6.3.1.5). Catalysed by NAD+ synthase: A3L14_00820.

## Pyrimidine deoxyribonucleotide biosynthesis, UDP => dTTP (module M00938, partly present)
1) UDP <=> dUDP. Reaction R02018 (A3L14_01055), as in step 7 of module M00053.
2) dUDP <=> dUTP. Reaction R02331 (A3L14_07820), as in step 8 of module M00053.
3) dUTP <=> dUMP. Reaction R02100.
4) dUMP <=> dTMP. 5,10-Methylenetetrahydrofolate + dUMP + NADPH + H+ <=> Tetrahydrofolate + dTMP + NADP+ (R06613, EC 2.1.1.148). Catalysed by thymidylate synthase (FAD): A3L14_04520.
5) dTMP <=> dTDP. ATP + dTMP <=> ADP + dTDP (R02094, EC 2.7.4.9). Catalysed by dTMP kinase: A3L14_03535.
6) dTDP <=> dTTP. ATP + dTDP <=> ADP + dTTP (R02093, EC 2.7.4.6). Catalysed by nucleoside-diphosphate kinase: A3L14_07820.

## Guanine ribonucleotide biosynthesis, IMP => GDP,GTP (module M00050, partly present)
1) IMP <=> Xanthosine 5'-phosphate. IMP + NAD+ + H2O <=> Xanthosine 5'-phosphate + NADH + H+ (R01130, EC 1.1.1.205). Catalysed by IMP dehydrogenase: A3L14_01315.
2) Xanthosine 5'-phosphate <=> GMP. ATP + Xanthosine 5'-phosphate + Ammonia <=> AMP + Diphosphate + GMP (R01230, EC 6.3.5.2). Catalysed by GMP synthase (glutamine-hydrolysing): A3L14_01435, A3L14_01450. Alternatively: ATP + Xanthosine 5'-phosphate + L-Glutamine + H2O <=> AMP + Diphosphate + GMP + L-Glutamate (R01231, EC 6.3.5.2). Catalysed by GMP synthase (glutamine-hydrolysing): A3L14_01435, A3L14_01450.
3) GMP <=> GDP. Reaction R00332.
4) GDP <=> GTP. ATP + GDP <=> ADP + GTP (R00330, EC 2.7.4.6). Catalysed by nucleoside-diphosphate kinase: A3L14_07820.

## Methionine degradation (module M00035, partly present)
1) L-Methionine <=> S-Adenosyl-L-methionine. Orthophosphate + Diphosphate + S-Adenosyl-L-methionine <=> ATP + L-Methionine + H2O (R00177, EC 2.5.1.6). Catalysed by S-adenosylmethionine synthetase: A3L14_05185.
2) S-Adenosyl-L-methionine <=> S-Adenosyl-L-homocysteine. Reaction R04858.
3) S-Adenosyl-L-homocysteine <=> L-Homocysteine. S-Adenosyl-L-homocysteine + H2O <=> Adenosine + L-Homocysteine (R00192, EC 3.13.2.1). Catalysed by adenosylhomocysteinase: A3L14_08995.
4) L-Serine + L-Homocysteine <=> L-Cystathionine. Reaction R01290 (A3L14_06990), as in step 1 of module M00338.

## Assimilatory sulfate reduction, sulfate => H2S (module M00176, partly present)
1) Sulfate <=> Adenylyl sulfate. ATP + Sulfate <=> Diphosphate + Adenylyl sulfate (R00529, EC 2.7.7.4). Catalysed by sulfate adenylyltransferase: A3L14_01195.
2) Adenylyl sulfate <=> 3'-Phosphoadenylyl sulfate. ATP + Adenylyl sulfate <=> ADP + 3'-Phosphoadenylyl sulfate (R00509, EC 2.7.1.25). Catalysed by adenylylsulfate kinase: A3L14_01170.
3) 3'-Phosphoadenylyl sulfate <=> Sulfite. Thioredoxin + 3'-Phosphoadenylyl sulfate <=> Thioredoxin disulfide + Sulfite + Adenosine 3',5'-bisphosphate (R02021, EC 1.8.4.8). Catalysed by phosphoadenosine phosphosulfate reductase: A3L14_07860.
4) Sulfite <=> Hydrogen sulfide. Reaction R00858 or R00859.

## Glycine cleavage system (module M00621, partly present)
1) Glycine + Lipoylprotein <=> [Protein]-S8-aminomethyldihydrolipoyllysine + CO2 (R03425, EC 1.4.4.2). Catalysed by glycine cleavage system P protein (glycine dehydrogenase) subunit 1: A3L14_03455; glycine cleavage system P protein (glycine dehydrogenase) subunit 2: A3L14_03450.
2) [Protein]-S8-aminomethyldihydrolipoyllysine + Tetrahydrofolate <=> Dihydrolipoylprotein + 5,10-Methylenetetrahydrofolate + Ammonia (R04125, EC 2.1.2.10). Catalysed by glycine cleavage system T protein (aminomethyltransferase): A3L14_10680.
3) Dihydrolipoylprotein <=> Lipoylprotein. Reaction R03815.
4) From the substrate of step 2: Glycine + Tetrahydrofolate <=> Ammonia + 5,10-Methylenetetrahydrofolate. Glycine + Tetrahydrofolate + NAD+ <=> 5,10-Methylenetetrahydrofolate + Ammonia + CO2 + NADH + H+ (R01221, EC 1.4.1.27). Catalysed by glycine cleavage system P protein (glycine dehydrogenase) subunit 1: A3L14_03455; glycine cleavage system P protein (glycine dehydrogenase) subunit 2: A3L14_03450; glycine cleavage system T protein (aminomethyltransferase): A3L14_10680.

## Glycogen biosynthesis, glucose-1P => glycogen/starch (module M00854, partly present)
1) D-Glucose 1-phosphate <=> UDP-glucose. Reaction R00289.
2) UDP-glucose <=> Amylose. UDP-glucose + Amylose <=> UDP + Amylose (R00292, EC 2.4.1.242). Catalysed by glycogen synthase: A3L14_00965.
3) From the substrate of step 1: D-Glucose 1-phosphate <=> ADP-glucose. Reaction R00948.
4) ADP-glucose <=> Amylose. ADP-glucose + Amylose <=> ADP + Amylose (R02421, EC 2.4.1.242). Catalysed by glycogen synthase: A3L14_00965.
5) Amylose <=> Starch (R02110, EC 2.4.1.18). Catalysed by 1,4-alpha-glucan branching enzyme: A3L14_03000.

## UDP-GalNAc biosynthesis, Fru-6P => UDP-GalNAc (module M01002, partly present)
1) D-Fructose 6-phosphate <=> D-Glucosamine 6-phosphate. Reaction R00768 (A3L14_06635), as in step 1 of module M00909.
2) D-Glucosamine 6-phosphate <=> D-Galactosamine 6-phosphate. Reaction R12220.
3) D-Galactosamine 6-phosphate <=> alpha-D-Galactosamine 1-phosphate. Reaction R12221.
4) alpha-D-Galactosamine 1-phosphate <=> N-Acetyl-alpha-D-galactosamine 1-phosphate. Acetyl-CoA + alpha-D-Galactosamine 1-phosphate <=> CoA + N-Acetyl-alpha-D-galactosamine 1-phosphate (R12242, EC 2.3.1.276). Catalysed by UDP-N-acetylglucosamine diphosphorylase / glucose-1-phosphate thymidylyltransferase / UDP-N-acetylgalactosamine diphosphorylase / glucosamine-1-phosphate N-acetyltransferase / galactosamine-1-phosphate N-acetyltransferase: A3L14_03965.
5) N-Acetyl-alpha-D-galactosamine 1-phosphate <=> UDP-N-acetyl-D-galactosamine. UTP + N-Acetyl-alpha-D-galactosamine 1-phosphate <=> Diphosphate + UDP-N-acetyl-D-galactosamine (R10183, EC 2.7.7.83). Catalysed by UDP-N-acetylglucosamine diphosphorylase / glucose-1-phosphate thymidylyltransferase / UDP-N-acetylgalactosamine diphosphorylase / glucosamine-1-phosphate N-acetyltransferase / galactosamine-1-phosphate N-acetyltransferase: A3L14_03965.

## Serine biosynthesis, glycerate-3P => serine (module M00020, partly present)
1) 3-Phospho-D-glycerate <=> 3-Phosphonooxypyruvate. 3-Phospho-D-glycerate + NAD+ <=> 3-Phosphonooxypyruvate + NADH + H+ (R01513, EC 1.1.1.95). Catalysed by D-3-phosphoglycerate dehydrogenase / 2-oxoglutarate reductase: A3L14_10510.
2) 3-Phosphonooxypyruvate <=> O-Phospho-L-serine. Reaction R04173.
3) O-Phospho-L-serine <=> L-Serine. O-Phospho-L-serine + H2O <=> L-Serine + Orthophosphate (R00582, EC 3.1.3.3). Catalysed by phosphoserine phosphatase: A3L14_08960.

## Propanoyl-CoA metabolism, propanoyl-CoA => succinyl-CoA (module M00741, partly present)
1) Propanoyl-CoA <=> (S)-Methylmalonyl-CoA. Reaction R01859.
2) (S)-Methylmalonyl-CoA <=> (R)-Methylmalonyl-CoA. (R)-Methylmalonyl-CoA <=> (S)-Methylmalonyl-CoA (R02765, EC 5.1.99.1). Catalysed by methylmalonyl-CoA/ethylmalonyl-CoA epimerase: A3L14_08505.
3) (R)-Methylmalonyl-CoA <=> Succinyl-CoA (R00833, EC 5.4.99.2). Catalysed by methylmalonyl-CoA mutase, N-terminal domain: A3L14_08715; methylmalonyl-CoA mutase, C-terminal domain: A3L14_08515.

## Glycogen degradation, glycogen => glucose-6P (module M00855, partly present)
1) Starch <=> D-Glucose 1-phosphate. Starch + Orthophosphate <=> Amylose + D-Glucose 1-phosphate (R02111, EC 2.4.1.1). Catalysed by glycogen phosphorylase: A3L14_03555; 4-alpha-glucanotransferase: A3L14_00520.
2) D-Glucose 1-phosphate <=> D-Glucose 6-phosphate (R08639, EC 5.4.2.2). Catalysed by phosphomannomutase / phosphoglucomutase: A3L14_03265.

## Further reactions
  Acetoacetyl-[acp] <=> (3R)-3-Hydroxybutanoyl-[acyl-carrier protein]. (3R)-3-Hydroxybutanoyl-[acyl-carrier protein] + NADP+ <=> Acetoacetyl-[acp] + NADPH + H+ (R04533, EC 1.1.1.100). Catalysed by 3-oxoacyl-[acyl-carrier protein] reductase: A3L14_04715, A3L14_06195, A3L14_07620.
  3-Oxohexanoyl-[acp] <=> (3R)-3-Hydroxyhexanoyl-[acyl-carrier protein]. (3R)-3-Hydroxyhexanoyl-[acyl-carrier protein] + NADP+ <=> 3-Oxohexanoyl-[acp] + NADPH + H+ (R04953, EC 1.1.1.100). Catalysed by 3-oxoacyl-[acyl-carrier protein] reductase: A3L14_04715, A3L14_06195, A3L14_07620.
  3-Oxooctanoyl-[acp] <=> (3R)-3-Hydroxyoctanoyl-[acyl-carrier protein]. (3R)-3-Hydroxyoctanoyl-[acyl-carrier protein] + NADP+ <=> 3-Oxooctanoyl-[acp] + NADPH + H+ (R04536, EC 1.1.1.100). Catalysed by 3-oxoacyl-[acyl-carrier protein] reductase: A3L14_04715, A3L14_06195, A3L14_07620.
  3-Oxodecanoyl-[acp] <=> (3R)-3-Hydroxydecanoyl-[acyl-carrier protein]. (3R)-3-Hydroxydecanoyl-[acyl-carrier protein] + NADP+ <=> 3-Oxodecanoyl-[acp] + NADPH (R04534, EC 1.1.1.100). Catalysed by 3-oxoacyl-[acyl-carrier protein] reductase: A3L14_04715, A3L14_06195, A3L14_07620.
  3-Oxododecanoyl-[acp] <=> (3R)-3-Hydroxydodecanoyl-[acyl-carrier protein]. (3R)-3-Hydroxydodecanoyl-[acyl-carrier protein] + NADP+ <=> 3-Oxododecanoyl-[acp] + NADPH + H+ (R04964, EC 1.1.1.100). Catalysed by 3-oxoacyl-[acyl-carrier protein] reductase: A3L14_04715, A3L14_06195, A3L14_07620.
  3-Oxotetradecanoyl-[acp] <=> (3R)-3-Hydroxytetradecanoyl-[acyl-carrier protein]. (3R)-3-Hydroxytetradecanoyl-[acyl-carrier protein] + NADP+ <=> 3-Oxotetradecanoyl-[acp] + NADPH + H+ (R04566, EC 1.1.1.100). Catalysed by 3-oxoacyl-[acyl-carrier protein] reductase: A3L14_04715, A3L14_06195, A3L14_07620.
  3-Oxohexadecanoyl-[acp] <=> (3R)-3-Hydroxypalmitoyl-[acyl-carrier protein]. (3R)-3-Hydroxypalmitoyl-[acyl-carrier protein] + NADP+ <=> 3-Oxohexadecanoyl-[acp] + NADPH + H+ (R04543, EC 1.1.1.100). Catalysed by 3-oxoacyl-[acyl-carrier protein] reductase: A3L14_04715, A3L14_06195, A3L14_07620.
  3-Oxohexanoyl-CoA <=> Butanoyl-CoA + Acetyl-CoA. Acetyl-CoA + Butanoyl-CoA <=> CoA + 3-Oxohexanoyl-CoA (R01177, EC 2.3.1.9). Catalysed by acetyl-CoA C-acetyltransferase: A3L14_09570.
  Fumarate <=> (S)-Malate. (S)-Malate <=> Fumarate + H2O (R01082, EC 4.2.1.2). Catalysed by fumarate hydratase subunit alpha: A3L14_10500; fumarate hydratase subunit beta: A3L14_10495.
  Dolichyl phosphate <=> N-Acetyl-D-glucosaminyldiphosphodolichol. UDP-N-acetyl-alpha-D-glucosamine + Dolichyl phosphate <=> UMP + N-Acetyl-D-glucosaminyldiphosphodolichol (R05969, EC 2.7.8.15). Catalysed by UDP-N-acetylglucosamine--dolichyl-phosphate N-acetylglucosaminephosphotransferase: A3L14_09990.
  Acetyl-CoA <=> Pyruvate. 2 Reduced ferredoxin + Acetyl-CoA + CO2 + 2 H+ <=> 2 Oxidized ferredoxin + Pyruvate + CoA (R01196, EC 1.2.7.1, 1.2.7.11). Catalysed by pyruvate ferredoxin oxidoreductase alpha subunit: porA (A3L14_10600); pyruvate ferredoxin oxidoreductase beta subunit: A3L14_10605; pyruvate ferredoxin oxidoreductase delta subunit: porD (A3L14_10595); 2-oxoglutarate/2-oxoacid ferredoxin oxidoreductase subunit alpha: A3L14_05330, A3L14_05355, A3L14_07270; 2-oxoglutarate/2-oxoacid ferredoxin oxidoreductase subunit beta: A3L14_05325, A3L14_05350, A3L14_07275; 2-oxoisovalerate/pyruvate ferredoxin oxidoreductase gamma subunit: A3L14_10575.
  Pyruvate <=> Phosphoenolpyruvate. ATP + Pyruvate + H2O <=> AMP + Phosphoenolpyruvate + Orthophosphate (R00199, EC 2.7.9.2). Catalysed by pyruvate, water dikinase: A3L14_03080.
  Pyruvate <=> Oxaloacetate. ATP + Pyruvate + HCO3- <=> ADP + Orthophosphate + Oxaloacetate (R00344, EC 6.4.1.1). Catalysed by pyruvate carboxylase subunit B: A3L14_07510.
  Succinyl-CoA <=> 2-Oxoglutarate. 2 Reduced ferredoxin + Succinyl-CoA + CO2 + 2 H+ <=> 2 Oxidized ferredoxin + 2-Oxoglutarate + CoA (R01197, EC 1.2.7.11, 1.2.7.3). Catalysed by 2-oxoglutarate/2-oxoacid ferredoxin oxidoreductase subunit alpha: A3L14_05330, A3L14_05355, A3L14_07270; 2-oxoglutarate/2-oxoacid ferredoxin oxidoreductase subunit beta: A3L14_05325, A3L14_05350, A3L14_07275; 2-oxoglutarate ferredoxin oxidoreductase subunit delta: A3L14_05360; 2-oxoglutarate ferredoxin oxidoreductase subunit gamma: A3L14_05320, A3L14_05345.
  (2S)-Ethylmalonyl-CoA <=> (2R)-Ethylmalonyl-CoA (R09979, EC 5.1.99.1). Catalysed by methylmalonyl-CoA/ethylmalonyl-CoA epimerase: A3L14_08505.
  2-Oxoglutarate <=> L-Glutamate. L-Glutamate + NADP+ + H2O <=> 2-Oxoglutarate + Ammonia + NADPH + H+ (R00248, EC 1.4.1.13, 1.4.1.3). Catalysed by glutamate dehydrogenase (NAD(P)+): A3L14_03020; glutamate synthase (NADPH) small chain: A3L14_06190, A3L14_09400, A3L14_09930.
  CO2 + D-Ribulose 1,5-bisphosphate <=> 3-Phospho-D-glycerate. D-Ribulose 1,5-bisphosphate + CO2 + H2O <=> 2 3-Phospho-D-glycerate (R00024, EC 4.1.1.39). Catalysed by ribulose-bisphosphate carboxylase large chain: A3L14_09170.
  D-Erythrose 4-phosphate + Glycerone phosphate <=> Sedoheptulose 1,7-bisphosphate. Sedoheptulose 1,7-bisphosphate <=> Glycerone phosphate + D-Erythrose 4-phosphate (R01829, EC 4.1.2.13). Catalysed by fructose-bisphosphate aldolase, class I: A3L14_07505.
  7,8-Dihydroneopterin 3'-triphosphate <=> 7,8-Dihydroneopterin. 7,8-Dihydroneopterin 3'-triphosphate + 3 H2O <=> 7,8-Dihydroneopterin + 3 Orthophosphate (R04620, EC 3.1.3.1). Catalysed by alkaline phosphatase: A3L14_01260.
  6-(Hydroxymethyl)-7,8-dihydropterin <=> 6-Hydroxymethyl-7,8-dihydropterin diphosphate. ATP + 6-(Hydroxymethyl)-7,8-dihydropterin <=> AMP + 6-Hydroxymethyl-7,8-dihydropterin diphosphate (R03503, EC 2.7.6.3). Catalysed by 2-amino-4-hydroxy-6-hydroxymethyldihydropteridine diphosphokinase: A3L14_08770.
  6-(Hydroxymethyl)-7,8-dihydropterin <=> Dihydropteroate. 6-(Hydroxymethyl)-7,8-dihydropterin + 4-Aminobenzoate <=> Dihydropteroate + H2O (R03066, EC 2.5.1.15). Catalysed by dihydropteroate synthase: A3L14_04175.
  6-Hydroxymethyl-7,8-dihydropterin diphosphate <=> Dihydropteroate. 6-Hydroxymethyl-7,8-dihydropterin diphosphate + 4-Aminobenzoate <=> Diphosphate + Dihydropteroate (R03067, EC 2.5.1.15). Catalysed by dihydropteroate synthase: A3L14_04175.
  5'-Methylthioadenosine <=> S-Methyl-5-thio-D-ribose 1-phosphate. 5'-Methylthioadenosine + Orthophosphate <=> Adenine + S-Methyl-5-thio-D-ribose 1-phosphate (R01402, EC 2.4.2.28). Catalysed by 5'-methylthioadenosine phosphorylase: A3L14_00155.
  S-Methyl-5-thio-D-ribose 1-phosphate <=> S-Methyl-5-thio-D-ribulose 1-phosphate (R04420, EC 5.3.1.23). Catalysed by methylthioribose-1-phosphate isomerase: A3L14_07675.
  2-Methyl-6-phytylquinol <=> 2,3-Dimethyl-5-phytylquinol. 2-Methyl-6-phytylquinol + S-Adenosyl-L-methionine <=> 2,3-Dimethyl-5-phytylquinol + S-Adenosyl-L-homocysteine (R07501, EC 2.1.1.295). Catalysed by MPBQ/MSBQ methyltransferase: A3L14_08820.
  6-Geranylgeranyl-2-methylbenzene-1,4-diol <=> 6-Geranylgeranyl-2,3-dimethylbenzene-1,4-diol. S-Adenosyl-L-methionine + 6-Geranylgeranyl-2-methylbenzene-1,4-diol <=> S-Adenosyl-L-homocysteine + 6-Geranylgeranyl-2,3-dimethylbenzene-1,4-diol (R10710, EC 2.1.1.295). Catalysed by MPBQ/MSBQ methyltransferase: A3L14_08820.
  Pyruvate <=> (S)-2-Acetolactate. (S)-2-Acetolactate + CO2 <=> 2 Pyruvate (R00226, EC 2.2.1.6). Catalysed by acetolactate synthase I/III small subunit: A3L14_09455.
  2-Oxobutanoate <=> (S)-2-Aceto-2-hydroxybutanoate. Pyruvate + 2-Oxobutanoate <=> (S)-2-Aceto-2-hydroxybutanoate + CO2 (R08648, EC 2.2.1.6). Catalysed by acetolactate synthase I/III small subunit: A3L14_09455.
  Glycine <=> L-Serine. 5,10-Methylenetetrahydrofolate + Glycine + H2O <=> Tetrahydrofolate + L-Serine (R00945, EC 2.1.2.1). Catalysed by glycine hydroxymethyltransferase: A3L14_06850.
  Hydroxypyruvate <=> D-Glycerate. D-Glycerate + NAD+ <=> Hydroxypyruvate + NADH + H+ (R01388, EC 1.1.1.26). Catalysed by glyoxylate reductase: A3L14_05230, A3L14_07790.
  D-Glycerate <=> 2-Phospho-D-glycerate. D-Glycerate + ATP <=> 2-Phospho-D-glycerate + ADP (R08572, EC 2.7.1.165). Catalysed by glycerate 2-kinase: A3L14_09075.
  alpha-D-Glucose 6-phosphate <=> beta-D-Glucose 6-phosphate (R02739, EC 5.3.1.9). Catalysed by glucose-6-phosphate isomerase, archaeal: A3L14_03235.
  L-Glutamate <=> L-Glutamyl-tRNA(Glu). tRNA(Glu) + L-Glutamate + ATP <=> L-Glutamyl-tRNA(Glu) + Diphosphate + AMP (R05578, EC 6.1.1.17). Catalysed by glutamyl-tRNA synthetase: gltX (A3L14_03565).
  2-Phosphoglycolate <=> Glycolate. 2-Phosphoglycolate + H2O <=> Glycolate + Orthophosphate (R01334, EC 3.1.3.18). Catalysed by phosphoglycolate phosphatase: A3L14_03895.
  3-Ketoglutaryl-[acp] methyl ester <=> 3-Hydroxyglutaryl-[acp] methyl ester. 3-Ketoglutaryl-[acp] methyl ester + NADPH + H+ <=> 3-Hydroxyglutaryl-[acp] methyl ester + NADP+ (R10116, EC 1.1.1.100). Catalysed by 3-oxoacyl-[acyl-carrier protein] reductase: A3L14_04715, A3L14_06195, A3L14_07620.
  3-Ketopimeloyl-[acp] methyl ester <=> 3-Hydroxypimeloyl-[acp] methyl ester. 3-Ketopimeloyl-[acp] methyl ester + NADPH + H+ <=> 3-Hydroxypimeloyl-[acp] methyl ester + NADP+ (R10120, EC 1.1.1.100). Catalysed by 3-oxoacyl-[acyl-carrier protein] reductase: A3L14_04715, A3L14_06195, A3L14_07620.
  FMN <=> FAD. ATP + FMN <=> Diphosphate + FAD (R00161, EC 2.7.7.2). Catalysed by FAD synthetase: A3L14_09265.
  Adenylyl-[sulfur-carrier protein] <=> Thiocarboxy-[sulfur-carrier protein]. [Enzyme]-S-sulfanylcysteine + Adenylyl-[sulfur-carrier protein] + Reduced acceptor <=> AMP + Thiocarboxy-[sulfur-carrier protein] + [Enzyme]-cysteine + Acceptor (R07461, EC 2.8.1.4). Catalysed by tRNA uracil 4-sulfurtransferase: A3L14_07220, A3L14_08205, A3L14_08215.
  4-Hydroxy-3-polyprenylbenzoate <=> 2-Polyprenylphenol. 2-Polyprenylphenol + CO2 <=> 4-Hydroxy-3-polyprenylbenzoate (R04985, EC 4.1.1.98). Catalysed by flavin prenyltransferase: A3L14_05935.
  L-Aspartate 4-semialdehyde <=> (2S,4S)-4-Hydroxy-2,3,4,5-tetrahydrodipicolinate. L-Aspartate 4-semialdehyde + Pyruvate <=> (2S,4S)-4-Hydroxy-2,3,4,5-tetrahydrodipicolinate + H2O (R10147, EC 4.3.3.7). Catalysed by 4-hydroxy-tetrahydrodipicolinate synthase: A3L14_04950, A3L14_07765.
  N-Succinyl-LL-2,6-diaminoheptanedioate <=> LL-2,6-Diaminoheptanedioate. N-Succinyl-LL-2,6-diaminoheptanedioate + H2O <=> Succinate + LL-2,6-Diaminoheptanedioate (R02734, EC 3.5.1.18). Catalysed by succinyl-diaminopimelate desuccinylase: A3L14_00900, A3L14_10470.
  L-Aspartate 4-semialdehyde <=> L-Homoserine. L-Homoserine + NAD+ <=> L-Aspartate 4-semialdehyde + NADH + H+ (R01773, EC 1.1.1.3). Catalysed by homoserine dehydrogenase: A3L14_02235.
  L-Aspartate 4-semialdehyde <=> L-Homoserine. L-Homoserine + NADP+ <=> L-Aspartate 4-semialdehyde + NADPH + H+ (R01775, EC 1.1.1.3). Catalysed by homoserine dehydrogenase: A3L14_02235.
  Oxaloacetate <=> L-Aspartate. L-Aspartate + 2-Oxoglutarate <=> Oxaloacetate + L-Glutamate (R00355, EC 2.6.1.1). Catalysed by aspartate aminotransferase: A3L14_09295.
  Pyruvate <=> L-Alanine. L-Alanine + 2-Oxoglutarate <=> Pyruvate + L-Glutamate (R00258, EC 2.6.1.2). Catalysed by alanine-synthesizing transaminase: A3L14_03340.
  Coenzyme M 7-mercaptoheptanoylthreonine-phosphate heterodisulfide <=> Coenzyme B + Coenzyme M. Coenzyme B + Coenzyme M + 2 Reduced ferredoxin + 2 CO2 + 2 H+ <=> Coenzyme M 7-mercaptoheptanoylthreonine-phosphate heterodisulfide + 2 Oxidized ferredoxin + 2 Formate (R11944, EC 1.8.98.6). Catalysed by formate dehydrogenase (coenzyme F420) alpha subunit: A3L14_01350.
  N-Acetyl-L-citrulline <=> L-Citrulline. N-Acetyl-L-citrulline + H2O <=> Acetate + L-Citrulline (R09107, EC 3.5.1.16). Catalysed by acetylornithine deacetylase: A3L14_07725.
  Indoleglycerol phosphate <=> Indole. Indoleglycerol phosphate <=> Indole + D-Glyceraldehyde 3-phosphate (R02340, EC 4.2.1.20). Catalysed by tryptophan synthase beta chain: A3L14_02965.
  7,8-Dihydroneopterin 3'-triphosphate <=> 6-Carboxy-5,6,7,8-tetrahydropterin. 7,8-Dihydroneopterin 3'-triphosphate + H2O <=> 6-Carboxy-5,6,7,8-tetrahydropterin + Acetaldehyde + Triphosphate (R09959, EC 4.1.2.50). Catalysed by 6-pyruvoyltetrahydropterin/6-carboxytetrahydropterin synthase: A3L14_07635.
  6-Carboxy-5,6,7,8-tetrahydropterin <=> 7-Carboxy-7-carbaguanine. 6-Carboxy-5,6,7,8-tetrahydropterin <=> 7-Carboxy-7-carbaguanine + Ammonia (R10002, EC 4.3.99.3). Catalysed by 7-carboxy-7-deazaguanine synthase: A3L14_04680.
  7-Carboxy-7-carbaguanine <=> 7-Cyano-7-carbaguanine. 2 ATP + Ammonia + 7-Carboxy-7-carbaguanine <=> 2 AMP + 2 Diphosphate + 7-Cyano-7-carbaguanine (R09978, EC 6.3.4.20). Catalysed by 7-cyano-7-deazaguanine synthase: A3L14_09855.
  D-Glyceraldehyde 3-phosphate <=> 3-Phospho-D-glycerate. D-Glyceraldehyde 3-phosphate + NADP+ + H2O <=> 3-Phospho-D-glycerate + NADPH + H+ (R01058, EC 1.2.1.90). Catalysed by glyceraldehyde-3-phosphate dehydrogenase [NAD(P)+]: A3L14_07265.
  D-Glyceraldehyde 3-phosphate <=> 3-Phospho-D-glycerate. D-Glyceraldehyde 3-phosphate + NAD+ + H2O <=> 3-Phospho-D-glycerate + NADH + H+ (R10860, EC 1.2.1.90). Catalysed by glyceraldehyde-3-phosphate dehydrogenase [NAD(P)+]: A3L14_07265.
  IMP <=> Inosine. IMP + H2O <=> Inosine + Orthophosphate (R01126, EC 3.1.3.5). Catalysed by 5'/3'-nucleotidase: A3L14_05370.
  AMP <=> Adenosine. AMP + H2O <=> Adenosine + Orthophosphate (R00183, EC 3.1.3.5). Catalysed by 5'/3'-nucleotidase: A3L14_05370.
  Thiamin monophosphate <=> Thiamine. Thiamin monophosphate + H2O <=> Thiamine + Orthophosphate (R02135, EC 3.1.3.1). Catalysed by alkaline phosphatase: A3L14_01260.
  3-Ureidopropionate <=> beta-Alanine. 3-Ureidopropionate + H2O <=> beta-Alanine + CO2 + Ammonia (R00905, EC 3.5.1.6). Catalysed by beta-ureidopropionase: A3L14_01645.
  (R)-3-Ureidoisobutyrate <=> (R)-3-Amino-2-methylpropanoate. (R)-3-Ureidoisobutyrate + H2O <=> (R)-3-Amino-2-methylpropanoate + CO2 + Ammonia (R04666, EC 3.5.1.6). Catalysed by beta-ureidopropionase: A3L14_01645.
  Maleic acid <=> Fumarate (R01087, EC 5.2.1.1). Catalysed by maleate isomerase: A3L14_08230.
  7,8-Dihydroneopterin 3'-triphosphate <=> 6-Pyruvoyltetrahydropterin. 7,8-Dihydroneopterin 3'-triphosphate <=> 6-Pyruvoyltetrahydropterin + Triphosphate (R04286, EC 4.2.3.12). Catalysed by 6-pyruvoyltetrahydropterin/6-carboxytetrahydropterin synthase: A3L14_07635.
  L-Tyrosine <=> Tyramine. L-Tyrosine <=> Tyramine + CO2 (R00736, EC 4.1.1.25). Catalysed by tyrosine decarboxylase / aspartate 1-decarboxylase: A3L14_00490.
  Ammonia <=> L-Glutamine. ATP + L-Glutamate + Ammonia <=> ADP + Orthophosphate + L-Glutamine (R00253, EC 6.3.1.2). Catalysed by glutamine synthetase: A3L14_00830.
  Carbamoyl phosphate <=> L-Citrulline. Carbamoyl phosphate + L-Ornithine <=> Orthophosphate + L-Citrulline (R01398, EC 2.1.3.3). Catalysed by ornithine carbamoyltransferase: A3L14_04510.
  Indoleglycerol phosphate <=> L-Tryptophan. L-Serine + Indoleglycerol phosphate <=> L-Tryptophan + D-Glyceraldehyde 3-phosphate + H2O (R02722, EC 4.2.1.20). Catalysed by tryptophan synthase beta chain: A3L14_02965.
  N-Acetylornithine <=> L-Ornithine. N-Acetylornithine + H2O <=> Acetate + L-Ornithine (R00669, EC 3.5.1.16). Catalysed by acetylornithine deacetylase: A3L14_07725.
  D-Glyceraldehyde <=> D-Glycerate. D-Glyceraldehyde + H2O + Oxidized ferredoxin <=> D-Glycerate + H+ + Reduced ferredoxin (R08571, EC 1.2.7.5). Catalysed by aldehyde:ferredoxin oxidoreductase: A3L14_01005, A3L14_04545, A3L14_06460, A3L14_09875.
  L-Tyrosine <=> 3-(4-Hydroxyphenyl)pyruvate. L-Tyrosine + 2-Oxoglutarate <=> 3-(4-Hydroxyphenyl)pyruvate + L-Glutamate (R00734, EC 2.6.1.1, 2.6.1.9). Catalysed by aspartate aminotransferase: A3L14_09295; histidinol-phosphate aminotransferase: A3L14_06035, A3L14_07455.
  L-Aspartate <=> beta-Alanine. L-Aspartate <=> beta-Alanine + CO2 (R00489, EC 4.1.1.11). Catalysed by tyrosine decarboxylase / aspartate 1-decarboxylase: A3L14_00490.
  O-Phospho-L-homoserine <=> L-Threonine. O-Phospho-L-homoserine + H2O <=> L-Threonine + Orthophosphate (R01466, EC 4.2.3.1). Catalysed by threonine synthase: A3L14_02835, A3L14_03045, A3L14_09160, A3L14_10250.
  Dephospho-CoA <=> CoA. ATP + Dephospho-CoA <=> ADP + CoA (R00130, EC 2.7.1.24). Catalysed by dephospho-CoA kinase: A3L14_10345.
  D-Glucose 1-phosphate <=> dTDP-glucose. dTTP + D-Glucose 1-phosphate <=> Diphosphate + dTDP-glucose (R02328, EC 2.7.7.24). Catalysed by glucose-1-phosphate thymidylyltransferase: A3L14_01210; UDP-N-acetylglucosamine diphosphorylase / glucose-1-phosphate thymidylyltransferase / UDP-N-acetylgalactosamine diphosphorylase / glucosamine-1-phosphate N-acetyltransferase / galactosamine-1-phosphate N-acetyltransferase: A3L14_03965.
  UDP-2-acetamido-3-amino-2,3-dideoxy-alpha-D-glucuronate <=> UDP-2,3-diacetamido-2,3-dideoxy-alpha-D-glucuronate. Acetyl-CoA + UDP-2-acetamido-3-amino-2,3-dideoxy-alpha-D-glucuronate <=> CoA + UDP-2,3-diacetamido-2,3-dideoxy-alpha-D-glucuronate (R10100, EC 2.3.1.201). Catalysed by UDP-2-acetamido-3-amino-2,3-dideoxy-glucuronate N-acetyltransferase: A3L14_00425.
  UDP-2,3-diacetamido-2,3-dideoxy-alpha-D-glucuronate <=> UDP-2,3-diacetamido-2,3-dideoxy-alpha-D-mannuronate (R09600, EC 5.1.3.23). Catalysed by UDP-GlcNAc3NAcA epimerase: A3L14_00440.
  1D-myo-Inositol 3-phosphate <=> myo-Inositol. 1D-myo-Inositol 3-phosphate + H2O <=> myo-Inositol + Orthophosphate (R01187, EC 3.1.3.25). Catalysed by myo-inositol-1(or 4)-monophosphatase: A3L14_08330.
  (S)-1-Pyrroline-5-carboxylate <=> L-Proline. L-Proline + NADP+ <=> (S)-1-Pyrroline-5-carboxylate + NADPH + H+ (R01251, EC 1.5.1.2). Catalysed by pyrroline-5-carboxylate reductase: A3L14_07465.
  UDP-alpha-D-galactose <=> UDP-glucose. UDP-glucose <=> UDP-alpha-D-galactose (R00291, EC 5.1.3.2). Catalysed by UDP-glucose 4-epimerase: A3L14_01215, A3L14_07565.
  (S)-1-Pyrroline-5-carboxylate <=> L-Proline. L-Proline + NAD+ <=> (S)-1-Pyrroline-5-carboxylate + NADH + H+ (R01248, EC 1.5.1.2). Catalysed by pyrroline-5-carboxylate reductase: A3L14_07465.
  GMP <=> Guanosine. GMP + H2O <=> Guanosine + Orthophosphate (R01227, EC 3.1.3.5). Catalysed by 5'/3'-nucleotidase: A3L14_05370.
  Phenylpyruvate <=> L-Phenylalanine. L-Phenylalanine + 2-Oxoglutarate <=> Phenylpyruvate + L-Glutamate (R00694, EC 2.6.1.1, 2.6.1.9). Catalysed by aspartate aminotransferase: A3L14_09295; histidinol-phosphate aminotransferase: A3L14_06035, A3L14_07455.
  4-Aminobutanoate <=> Succinate semialdehyde. 4-Aminobutanoate + 2-Oxoglutarate <=> Succinate semialdehyde + L-Glutamate (R01648, EC 2.6.1.19). Catalysed by 4-aminobutyrate aminotransferase: A3L14_00575, A3L14_04805, A3L14_11435.
  alpha-D-Glucose 6-phosphate <=> D-Glucose 1-phosphate. D-Glucose 1-phosphate <=> alpha-D-Glucose 6-phosphate (R00959, EC 5.4.2.2). Catalysed by phosphomannomutase / phosphoglucomutase: A3L14_03265.
  2-Methyl-6-solanyl-1,4-benzoquinol <=> Plastoquinol-9. S-Adenosyl-L-methionine + 2-Methyl-6-solanyl-1,4-benzoquinol <=> S-Adenosyl-L-homocysteine + Plastoquinol-9 (R10709, EC 2.1.1.295). Catalysed by MPBQ/MSBQ methyltransferase: A3L14_08820.
  Ubiquinone + NADH + H+ => Ubiquinol + NAD+. Ubiquinone + NADH + H+ + 4 H+ <=> Ubiquinol + NAD+ + 4 H+ (R11945, EC 7.1.1.2). Catalysed by NADH-quinone oxidoreductase subunit B: A3L14_04840; NADH-quinone oxidoreductase subunit C: A3L14_04835; NADH-quinone oxidoreductase subunit D: A3L14_04830; NADH-quinone oxidoreductase subunit E: A3L14_02395; NADH-quinone oxidoreductase subunit F: A3L14_02400; NADH-quinone oxidoreductase subunit I: A3L14_04825; NADH-quinone oxidoreductase subunit M: A3L14_04850; NADH-quinone oxidoreductase subunit N: A3L14_04855.
  D-Ribose 5-phosphate <=> 5-Phospho-alpha-D-ribose 1-diphosphate. ATP + D-Ribose 5-phosphate <=> AMP + 5-Phospho-alpha-D-ribose 1-diphosphate (R01049, EC 2.7.6.1). Catalysed by ribose-phosphate pyrophosphokinase: A3L14_10100.
  ADP + Orthophosphate <=> ATP + H2O. ATP + H2O <=> ADP + Orthophosphate (R00086, EC 3.6.1.15). Catalysed by nucleoside-triphosphatase: A3L14_07670.
  D-Ribose 5-phosphate + D-Glyceraldehyde 3-phosphate + L-Glutamine <=> Pyridoxal phosphate. D-Ribose 5-phosphate + D-Glyceraldehyde 3-phosphate + L-Glutamine <=> Pyridoxal phosphate + L-Glutamate + 3 H2O + Orthophosphate (R10089, EC 4.3.3.6). Catalysed by pyridoxal 5'-phosphate synthase pdxS subunit: A3L14_01340; pyridoxal 5'-phosphate synthase pdxT subunit: A3L14_01345.
  3-Oxostearoyl-[acp] <=> (3R)-3-Hydroxyoctadecanoyl-[acyl-carrier protein]. 3-Oxostearoyl-[acp] + NADPH + H+ <=> (3R)-3-Hydroxyoctadecanoyl-[acyl-carrier protein] + NADP+ (R07763, EC 1.1.1.100). Catalysed by 3-oxoacyl-[acyl-carrier protein] reductase: A3L14_04715, A3L14_06195, A3L14_07620.
  Octanoic acid <=> [Lipoyl-carrier protein E2]-N6-octanoyl-L-lysine. ATP + Octanoic acid + Lipoyl-carrier protein E2 <=> [Lipoyl-carrier protein E2]-N6-octanoyl-L-lysine + AMP + Diphosphate (R12429, EC 6.3.1.20). Catalysed by lipoate---protein ligase: A3L14_04935, A3L14_11140.
